Vitamin B2 metabolism in Enterococcus faecalis B2202
Subsystem of AGORA2 Enterococcus faecalis B2202, a genome-scale metabolic model of Enterococcus faecalis B2202, version 2.01. It holds 6 reactions and 7 genes.

- 4 Fe2+ + 4 H+ + O2 => 4 Fe3+ + 2 H2O in the cytosol. Ferroxidase (EC 1.16.3.1), encoded by SOA_RS20345 or SOA_RS07785. MetaNetX MNXR2250.
- ATP + GTP => AMP + Guanosine 3-diphosphate 5-triphosphate + H+ in the cytosol. GTP diphosphokinase (EC 2.7.6.5), encoded by SOA_RS14360 or SOA_RS17280. MetaNetX MNXR69192.
- H2O + NMN => phosphate + N-Ribosylnicotinamide in the cytosol. 5-Nucleotidase (dTMP) (EC 3.1.3.35, 3.1.3.5, 3.1.3.89), encoded by SOA_RS04535. MetaNetX MNXR15016.
- 5-Amino-6-(5-phosphoribitylamino)uracil + H2O => 4-(1-D-Ribitylamino)-5-aminouracil + phosphate in the cytosol. pyrimidine phosphatase (EC 3.1.3.-), encoded by 1157384.3.1000.peg. MetaNetX MNXR4352.
- ATP + Riboflavin => ADP + FMN + H+ in the cytosol. Riboflavin Kinase (EC 2.7.1.26), encoded by 1157384.3.1243_17_19.peg. KEGG R00549; MetaNetX MNXR103429.
- ATP + FMN + H+ => FAD + Diphosphate in the cytosol. FMN Adenylyltransferase (EC 2.7.7.2), encoded by 1157384.3.1243_17_19.peg. Rhea 17240; KEGG R00161; MetaNetX MNXR95501.